AGORA2 Micrococcus luteus NCTC 2665: Vitamin B6 metabolism
Organism: Micrococcus luteus NCTC 2665
6 reactions and 7 genes.
Reactions are grouped by the subsystem they have in other AGORA2 strains.

1. Pyridoxine biosynthesis glutamine amidotransferase (PLPS), EC 2.4.2.-
   Glyceraldehyde 3-phosphate + L-glutamine + D-ribulose 5-phosphate(2-) => L-glutamate + 3 H2O + H+ + phosphate + Pyridoxal 5-phosphate  (cytoplasm)
   Genes: g.1629.peg.1918 or g.1629.peg.1778

2. O-Phospho-4-hydroxy-L-threonine:2-oxoglutarate aminotransferase (OHPBAT), EC 2.6.1.52
   L-glutamate + 2-Oxo-3-hydroxy-4-phosphobutanoate <=> 2-Oxoglutarate + O-Phospho-4-hydroxy-L-threonine  (cytoplasm)
   Genes: 465515.4.389.peg

3. 4-Hydroxy-L-threonine synthase (4HTHRS), EC 4.2.3.1
   H2O + O-Phospho-4-hydroxy-L-threonine => 4-Hydroxy-L-threonine + phosphate  (cytoplasm)
   Genes: g.1629.peg.2103

4. Pyridoxamine Kinase (PYDAMK), EC 2.7.1.35
   ATP + Pyridoxamine => ADP + H+ + Pyridoxamine 5-phosphate  (cytoplasm)
   Genes: g.1629.peg.2153 or g.1629.peg.2194

5. Pyridoxal Kinase (PYDXK), EC 2.7.1.35
   ATP + Pyridoxal => ADP + H+ + Pyridoxal 5-phosphate  (cytoplasm)
   Genes: 465515.4.peg.280

6. Pyridoxine Kinase (PYDXNK), EC 2.7.1.35
   ATP + Pyridoxine => ADP + H+ + Pyridoxine 5-phosphate  (cytoplasm)
   Genes: g.1629.peg.2194 or g.1629.peg.2153